One subsystem of Bacteroides sp. 3_1_19 (cgj-tang/MAMBO_MCMC_run), a genome-scale metabolic model of Bacteroides sp.: 7 reactions and 12 genes.
The model file names no subsystems; reactions are grouped by the subsystem or pathway that their identifiers have in BiGG, VMH, KEGG or MetaCyc, so a group may be only a fragment of its pathway.

- ATP + L-glutamate(1-) + Ammonium -> ADP + L-glutamine + H+ + phosphate in the cytosol. glutamine synthetase (EC 6.3.1.2), encoded by 469592.4.peg.1784 [g349] or 469592.4.peg.3602 [g350] or 469592.4.peg.662 [g351] or 469592.4.peg.785 [g352].
- L-glutamine + H2O -> L-glutamate(1-) + Ammonium in the cytosol. glutaminase (EC 3.5.1.2), encoded by 469592.4.peg.1623 [g359].
- L-glutamate(1-) + H+ -> 4-Aminobutanoate + CO2 in the cytosol. Glutamate Decarboxylase (EC 4.1.1.15), encoded by 0000000.0.peg.1624 [g355].
- L-glutamate(1-) + H2O + NAD+ -> 2-Oxoglutarate + H+ + NADH + Ammonium in the cytosol. glutamate dehydrogenase (NAD) (EC 1.4.1.4), encoded by 469592.4.peg.694 [g356] or 469592.4.peg.699 [g357].
- L-glutamate(1-) + H2O + NADP+ <-> 2-Oxoglutarate + H+ + NADPH + Ammonium in the cytosol. glutamate dehydrogenase (NADP) (EC 1.4.1.4), encoded by 469592.4.peg.694 [g356] or 469592.4.peg.699 [g357].
- 2 L-glutamate(1-) + NADP+ <-> 2-Oxoglutarate + L-glutamine + H+ + NADPH in the cytosol. L-Glutamate:NADP+ oxidoreductase (transaminating) (EC 1.4.1.13), encoded by 0000000.0.peg.3607 [g360] and 0000000.0.peg.3608 [g361].
- 2-Oxoglutarate + L-glutamine + H+ + NADPH -> 2 L-glutamate(1-) + NADP+ in the cytosol. glutamate synthase (NADPH) (EC 1.4.1.13), encoded by 469592.4.peg.3607 [g365] and 469592.4.peg.3608 [g366].

Genes: 469592.4.peg.1784, 469592.4.peg.3602, 469592.4.peg.662, 469592.4.peg.785, 0000000.0.peg.1624, 469592.4.peg.694, 469592.4.peg.699, 469592.4.peg.1623, 0000000.0.peg.3607, 0000000.0.peg.3608, 469592.4.peg.3607, 469592.4.peg.3608

Subsystem: Glutamate metabolism